AGORA2 Enterobacter sp MGH 8: Methionine and cysteine metabolism
Organism: Enterobacter sp MGH 8
25 reactions and 21 genes.

reaction | equation | compartment | EC | gene rule | PMID
HKMPPI: 2-Hydroxy-3-keto-5-methylthiopentenyl-1-phosphate isomerase | 2-Hydroxy-3-keto-5-methylthiopentenyl-1-phosphate → 2,3-diketo-5-methylthio-1-phosphopentane | cytosol | 5.3.2.5 | L354_RS17280 | -
DKMPPD3: Acireductone Synthase (Homo Sapiens) | 2,3-diketo-5-methylthio-1-phosphopentane + H2O → 1,2-Dihydroxy-5-(Methylthio)Pent-1-En-3-One + H+ + phosphate | cytosol | - | L354_RS17280 | -
DKMPPD2: Acireductone Dixoygenase 1 (Homo Sapiens) | 1,2-Dihydroxy-5-(Methylthio)Pent-1-En-3-One + O2 → 2-keto-4-methylthiobutyrate + Formate + H+ | cytosol | - | L354_RS17285 | -
UNK3: 2-keto-4-methylthiobutyrate transamination | 2-keto-4-methylthiobutyrate + L-glutamate → 2-Oxoglutarate + L-methionine | cytosol | 2.6.1.5, 2.6.1.57 | L354_RS17270 | -
METAT: Methionine Adenosyltransferase | ATP + H2O + L-methionine → S-Adenosyl-L-methionine + phosphate + Diphosphate | cytosol | 2.5.1.6 | L354_RS05540 | -
5MTHCYST: Methyltransferase | 5 Methyltetrahydropteroyltri L glutamate + S-Adenosyl-L-homocysteine + H+ ⇌ S-Adenosyl-L-methionine + Tetrahydropteroyltri L glutamate | cytosol | 2.1.1.- | L354_RS13230 or L354_RS22050 | -
HCYSMT: homocysteine S-methyltransferase | S-Adenosyl-L-methionine + L-homocysteine → S-Adenosyl-L-homocysteine + H+ + L-methionine | cytosol | 2.1.1.10 | L354_RS18545 | -
AHCYSNS_r: S-adenosylhomocysteine nucleosidase reversible | S-Adenosyl-L-homocysteine + H2O ⇌ Adenine + S-Ribosyl-L-homocysteine | cytosol | 3.2.2.9 | L354_RS19155 and L354_RS19155 | -
RHCCE: S-ribosylhomocysteine cleavage enzyme | S-Ribosyl-L-homocysteine → 4,5-dihydroxy-2,3-pentanedione + L-homocysteine | cytosol | 4.4.1.21 | L354_RS06835 | -
CYSTS: Cystathionine Beta-Synthase | L-homocysteine + L-serine → L-cystathionine + H2O | cytosol | 4.2.1.22 | L354_RS14195 | -
CYSTGL: Cystathionine G-Lyase | L-cystathionine + H2O → 2-Oxobutanoate + L-cysteine + Ammonium | cytosol | 4.4.1.1 | L354_RS14200 | -
SHSL4r: O-succinylhomoserine lyase (elimination), reversible | H2O + O-Succinyl-L-homoserine ⇌ 2-Oxobutanoate + H+ + Ammonium + Succinate | cytosol | 4.2.99.9 | L354_RS02145 | -
SHSL1r: O-succinylhomoserine lyase reversible | L-cysteine + O-Succinyl-L-homoserine ⇌ L-cystathionine + H+ + Succinate | cytosol | 4.2.99.9 | L354_RS02145 | -
CYSDS: Cysteine Desulfhydrase | L-cysteine + H2O → Hydrogen sulfide + Ammonium + Pyruvate | cytosol | 4.4.1.1 | L354_RS14200 | -
CYSS: cysteine synthase | O-Acetyl-L-serine + Hydrogen sulfide → Acetate + L-cysteine + H+ | cytosol | 2.5.1.47 | L354_RS08040 or L354_RS08015 | -
CYSS3r: cysteine synthase (Thiosulfate) | O-Acetyl-L-serine + Reduced thioredoxin + thiosulfate(2-) ⇌ Acetate + L-cysteine + H+ + Sulfite + Oxidized thioredoxin | cytosol | 2.5.1.47 | L354_RS08040 | -
METB1: O-Acetyl-L-homoserine succinate-lyase (adding cysteine) | O-Acetyl-L-homoserine + L-cysteine → Acetate + L-cystathionine + H+ | cytosol | 2.5.1.48 | L354_RS02145 | -
METSOXR1r: L-methionine-S-oxide reductase, reversible | L-Methionine Sulfoxide + Reduced thioredoxin ⇌ H2O + L-methionine + Oxidized thioredoxin | cytosol | 1.8.4.13, 1.8.4.14 | L354_RS20765 | -
METSr: 5-MethyltetrahydrofolateL-homocysteine S-methyltransferase | 5-Methyltetrahydrofolate + L-homocysteine ⇌ H+ + L-methionine + 5,6,7,8-Tetrahydrofolate | cytosol | 2.1.1.13 | L354_RS21665 | -
HCYSMT2: Homocysteine Methyltransferase | L-homocysteine + S-Methyl-L-methionine → H+ + 2 L-methionine | cytosol | 2.1.1.10 | L354_RS18545 | -
MTHPTGHM: 5 methyltetrahydropteroyltriglutamate homocysteine S methyltransferase | 5 Methyltetrahydropteroyltri L glutamate + L-homocysteine → L-methionine + Tetrahydropteroyltri L glutamate | cytosol | 2.1.1.14 | L354_RS22050 or L354_RS13230 | -
HSST: homoserine O-succinyltransferase | L-homoserine + Succinyl-CoA → CoA + O-Succinyl-L-homoserine | cytosol | 2.3.1.46 | L354_RS21690 | -
RE3009C | Phosphoadenosine phosphosulfate + Reduced thioredoxin → 2 H+ + adenosine 3,5-bismonophosphate(4-) + Sulfite + Oxidized thioredoxin | cytosol | - | L354_RS06470 and unknown gene | -
SERATi: Serine acetyltransferase (EC 2.3.1.30) | Acetyl-CoA + L-serine → O-Acetyl-L-serine + CoA | cytosol | 2.3.1.30 | L354_RS22275 | -
r0060: L-Serine Ammonia-Lyase Ec:4.3.1.17 | L-serine → Ammonium + Pyruvate | cytosol | 4.3.1.17 | (L354_RS11020 or L354_RS06325) and (L354_RS06325 or L354_RS11020) | -

Genes: L354_RS13230, L354_RS22050, L354_RS19155, L354_RS14200, L354_RS08040, L354_RS08015, L354_RS14195, L354_RS17285, L354_RS17280, L354_RS18545, L354_RS21690, L354_RS05540, L354_RS02145, L354_RS20765, L354_RS21665, L354_RS06470, L354_RS06835, L354_RS22275, L354_RS17270, L354_RS11020, L354_RS06325